Nicotinate and nicotinamide metabolism in Myroides profundi
Subsystem of KBase model GCF_000833025.1, a genome-scale metabolic model of Myroides profundi. It holds 8 reactions and 8 genes.
The model file names no subsystems; reactions are grouped by the subsystem or pathway that their identifiers have in BiGG, VMH, KEGG or MetaCyc, so a group may be only a fragment of its pathway.

1. N-Ribosylnicotinamide:orthophosphate ribosyltransferase (rxn01646_c0), EC 2.4.2.1
   Phosphate + N-Ribosylnicotinamide <-> H+ + Nicotinamide + Ribose 1-phosphate  (cytosol)
   Genes: MPR_RS07760 and MPR_RS04875

2. Nicotinamide amidohydrolase (rxn00938_c0), EC 3.5.1.19, 3.5.1.4
   H2O + Nicotinamide -> NH3 + Niacin  (cytosol)
   Genes: MPR_RS09040

3. Nicotinate D-ribonucleoside:orthophosphate ribosyltransferase (rxn01647_c0), EC 2.4.2.1
   Phosphate + Nicotinate D-ribonucleoside <-> H+ + Niacin + Ribose 1-phosphate  (cytosol)
   Genes: MPR_RS07760 and MPR_RS04875

4. Nicotinate D-ribonucleotide:diphosphate phosphoribosyltransferase (rxn01265_c0), EC 2.4.2.11
   PPi + Nicotinate ribonucleotide <-> PRPP + Niacin  (cytosol)
   Genes: MPR_RS13745

5. Nicotinate-nucleotide:pyrophosphate phosphoribosyltransferase (carboxylating) (rxn02402_c0), EC 2.4.2.19
   H+ + PRPP + Quinolinate -> CO2 + PPi + Nicotinate ribonucleotide  (cytosol)
   Genes: MPR_RS14595

6. ATP:nicotinamide-nucleotide adenylyltransferase (rxn02155_c0), EC 2.7.7.1, 2.7.7.18
   ATP + Nicotinate ribonucleotide <-> PPi + Deamido-NAD  (cytosol)
   Genes: MPR_RS00390

7. deamido-NAD+:ammonia ligase (AMP-forming) (rxn00138_c0), EC 6.3.1.5, 6.3.5.1
   ATP + NH3 + Deamido-NAD -> NAD + PPi + AMP + 2 H+  (cytosol)
   Genes: MPR_RS17030

8. ATP:NAD+ 2'-phosphotransferase (rxn00077_c0), EC 2.7.1.23
   ATP + NAD <-> NADP + ADP + H+  (cytosol)
   Genes: MPR_RS02780

Genes: MPR_RS14595, MPR_RS09040, MPR_RS00390, MPR_RS07760, MPR_RS04875, MPR_RS13745, MPR_RS02780, MPR_RS17030